One subsystem of SRR9274798.asm1 (Gibbons-Lab/2021_microbiome_course_data), a genome-scale metabolic model of an organism or community that the file does not name: 48 reactions and 23 genes.
The model file names no subsystems; reactions are grouped by the subsystem or pathway that their identifiers have in BiGG, VMH, KEGG or MetaCyc, so a group may be only a fragment of its pathway.

- 2 D-Alanine + ATP ⇌ ADP + D-Alanyl-D-alanine + H+ + Phosphate in the cytosol. D-alanine-D-alanine ligase (reversible) (EC 6.3.2.4), encoded by k141_46_72.
- D-Alanyl-D-alanine + ATP + UDP-N-acetylmuramoyl-L-alanyl-D-gamma-glutamyl-meso-2,6-diaminopimelate → ADP + H+ + Phosphate + UDP-N-acetylmuramoyl-L-alanyl-D-glutamyl-meso-2,6-diaminopimeloyl-D-alanyl-D-alanine in the cytosol. UDP-N-acetylmuramoyl-L-alanyl-D-glutamyl-meso-2,6-diaminopimeloyl-D-alanyl-D-alanine synthetase (EC 6.3.2.10), encoded by k141_18_29.
- Undecaprenyl phosphate + UDP-N-acetylmuramoyl-L-alanyl-D-glutamyl-meso-2,6-diaminopimeloyl-D-alanyl-D-alanine → Undecaprenyl-diphospho-N-acetylmuramoyl-L-alanyl-D-glutamyl-meso-2,6-diaminopimeloyl-D-alanyl-D-alanine + UMP in the cytosol. Phospho-N-acetylmuramoyl-pentapeptide-transferase (meso-2,6-diaminopimelate) (EC 2.7.8.13), encoded by k141_18_30.
- UDP-N-acetyl-D-glucosamine + Undecaprenyl-diphospho-N-acetylmuramoyl-L-alanyl-D-glutamyl-meso-2,6-diaminopimeloyl-D-alanyl-D-alanine → H+ + Undecaprenyl-diphospho-N-acetylmuramoyl-(N-acetylglucosamine)-L-ala-D-glu-meso-2,6-diaminopimeloyl-D-ala-D-ala + UDP in the cytosol. UDP-N-acetylglucosamine-N-acetylmuramyl-(pentapeptide)pyrophosphoryl-undecaprenol N-acetylglucosamine transferase (EC 2.4.1.227), encoded by k141_18_33.
- ATP [cytosol] + CoA [cytosol] + Decanoate (n-C10:0) [periplasm] + H+ [periplasm] → AMP [cytosol] + Decanoyl-CoA (n-C10:0CoA) [cytosol] + H+ [cytosol] + Diphosphate [cytosol]. Fatty-acid-CoA ligase (decanoate transport via vectoral Co-A coupling), encoded by k141_21_125 or k141_48_11.
- Decanoyl-CoA (n-C10:0CoA) + H2O → CoA + Decanoate (n-C10:0) + H+ in the cytosol. Fatty-acid-CoA thioesterase (decanoate) (EC 3.1.2.2), encoded by k141_21_58.
- ATP [cytosol] + CoA [cytosol] + Dodecanoate (n-C12:0) [periplasm] + H+ [periplasm] → AMP [cytosol] + Dodecanoyl-CoA (n-C12:0CoA) [cytosol] + H+ [cytosol] + Diphosphate [cytosol]. Fatty-acid-CoA ligase (dodecanoate transport via vectoral Co-A coupling), encoded by k141_21_125 or k141_48_11.
- Dodecanoyl-CoA (n-C12:0CoA) + H2O → CoA + Dodecanoate (n-C12:0) + H+ in the cytosol. Fatty-acid-CoA thioesterase (dodecanoate) (EC 3.1.2.2), encoded by k141_21_58.
- Acyl carrier protein + ATP + Dodecanoate (n-C12:0) → AMP + Dodecanoyl-ACP (n-C12:0ACP) + Diphosphate in the cytosol. Acyl-[acyl-carrier-protein] synthetase  (n-C12:0) (EC 6.2.1.), encoded by k141_8_18.
- Dodecanoyl-ACP (n-C12:0ACP) + H2O → Acyl carrier protein + Dodecanoate (n-C12:0) + H+ in the cytosol. Fatty-acyl-ACP hydrolase (EC 3.1.2.21), encoded by k141_25_8.
- Acyl carrier protein + ATP + Tetradecenoate (n-C14:1) → AMP + Diphosphate + Cis-tetradec-7-enoyl-[acyl-carrier protein] (n-C14:1) in the cytosol. Acyl-[acyl-carrier-protein] synthetase  (n-C14:1) (EC 6.2.1.20), encoded by k141_8_18.
- H2O + Cis-tetradec-7-enoyl-[acyl-carrier protein] (n-C14:1) → Acyl carrier protein + H+ + Tetradecenoate (n-C14:1) in the cytosol. Fatty-acyl-ACP hydrolase (EC 3.1.2.14), encoded by k141_25_8.
- Acyl carrier protein + ATP + Hexadecenoate (n-C16:1) → AMP + Cis-hexadec-9-enoyl-[acyl-carrier protein] (n-C16:1) + Diphosphate in the cytosol. Acyl-[acyl-carrier-protein] synthetase  (n-C16:1), encoded by k141_8_18.
- H2O + Cis-hexadec-9-enoyl-[acyl-carrier protein] (n-C16:1) → Acyl carrier protein + H+ + Hexadecenoate (n-C16:1) in the cytosol. Fatty-acyl-ACP hydrolase (EC 3.1.2.14), encoded by k141_25_8.
- Acyl carrier protein + ATP + Octanoate (n-C8:0) → AMP + Octanoyl-ACP (n-C8:0ACP) + Diphosphate in the cytosol. Acyl-[acyl-carrier-protein] synthetase  (n-C8:0) (EC 6.2.1.), encoded by k141_8_18.
- H2O + Octanoyl-ACP (n-C8:0ACP) → Acyl carrier protein + H+ + Octanoate (n-C8:0) in the cytosol. Fatty-acyl-ACP hydrolase (EC 3.1.2.21), no gene assigned.
- ATP [cytosol] + CoA [cytosol] + H+ [periplasm] + Tetradecanoate (n-C14:0) [periplasm] → AMP [cytosol] + H+ [cytosol] + Diphosphate [cytosol] + Tetradecanoyl-CoA (n-C14:0CoA) [cytosol]. Fatty-acid-CoA ligase (tetradecanoate transport via vectoral Co-A coupling), encoded by k141_21_125 or k141_48_11.
- H2O + Tetradecanoyl-CoA (n-C14:0CoA) → CoA + H+ + Tetradecanoate (n-C14:0) in the cytosol. Fatty-acid-CoA thioesterase (tetradecanoate) (EC 3.1.2.2), encoded by k141_21_58.
- ATP [cytosol] + CoA [cytosol] + H+ [periplasm] + Tetradecenoate (n-C14:1) [periplasm] → AMP [cytosol] + H+ [cytosol] + Diphosphate [cytosol] + Tetradecenoyl-CoA (n-C14:1CoA) [cytosol]. Fatty-acid-CoA ligase (tetradecenoate transport via vectoral Co-A coupling), encoded by k141_21_125 or k141_48_11.
- H2O + Tetradecenoyl-CoA (n-C14:1CoA) → CoA + H+ + Tetradecenoate (n-C14:1) in the cytosol. Fatty-acid-CoA thioesterase (tetradecenoate), encoded by k141_21_58.
- ATP [cytosol] + CoA [cytosol] + H+ [periplasm] + Hexadecanoate (n-C16:0) [periplasm] → AMP [cytosol] + H+ [cytosol] + Palmitoyl-CoA (n-C16:0CoA) [cytosol] + Diphosphate [cytosol]. Fatty-acid-CoA ligase (hexadecanoate transport via vectoral Co-A coupling), encoded by k141_21_125 or k141_48_11.
- H2O + Palmitoyl-CoA (n-C16:0CoA) → CoA + H+ + Hexadecanoate (n-C16:0) in the cytosol. Fatty-acid-CoA thioesterase (hexadecanoate) (EC 3.1.2.2, 3.1.2.22), encoded by k141_21_58.
- ATP [cytosol] + CoA [cytosol] + H+ [periplasm] + Hexadecenoate (n-C16:1) [periplasm] → AMP [cytosol] + H+ [cytosol] + Hexadecenoyl-CoA (n-C16:1CoA) [cytosol] + Diphosphate [cytosol]. Fatty-acid-CoA ligase (hexadecenoate transport via vectoral Co-A coupling), encoded by k141_21_125 or k141_48_11.
- H2O + Hexadecenoyl-CoA (n-C16:1CoA) → CoA + H+ + Hexadecenoate (n-C16:1) in the cytosol. Fatty-acid-CoA thioesterase (hexadecenoate), encoded by k141_21_58.
- ATP [cytosol] + CoA [cytosol] + H+ [periplasm] + Octadecanoate (n-C18:0) [periplasm] → AMP [cytosol] + H+ [cytosol] + Diphosphate [cytosol] + Stearoyl-CoA (n-C18:0CoA) [cytosol]. Fatty-acid-CoA ligase (octadecanoate transport via vectoral Co-A coupling), encoded by k141_21_125 or k141_48_11.
- H2O + Stearoyl-CoA (n-C18:0CoA) → CoA + H+ + Octadecanoate (n-C18:0) in the cytosol. Fatty-acid-CoA thioesterase (octadecanoate) (EC 3.1.2.2), encoded by k141_21_58.
- ATP [cytosol] + CoA [cytosol] + H+ [periplasm] + Octadecenoate (n-C18:1) [periplasm] → AMP [cytosol] + H+ [cytosol] + Octadecenoyl-CoA (n-C18:1CoA) [cytosol] + Diphosphate [cytosol]. Fatty-acid-CoA ligase (octadecenoate transport via vectoral Co-A coupling), encoded by k141_21_125 or k141_48_11.
- H2O + Octadecenoyl-CoA (n-C18:1CoA) → CoA + H+ + Octadecenoate (n-C18:1) in the cytosol. Fatty-acid-CoA thioesterase (octadecenoate), encoded by k141_21_58.
- ATP [cytosol] + CoA [cytosol] + H+ [periplasm] + Hexanoate (n-C6:0) [periplasm] → AMP [cytosol] + H+ [cytosol] + Hexanoyl-CoA (n-C6:0CoA) [cytosol] + Diphosphate [cytosol]. Fatty-acid-CoA ligase (hexanoate transport via vectoral Co-A coupling), encoded by k141_21_125 or k141_48_11.
- H2O + Hexanoyl-CoA (n-C6:0CoA) → CoA + H+ + Hexanoate (n-C6:0) in the cytosol. Fatty-acid-CoA thioesterase (hexanoate), encoded by k141_21_58.
- ATP [cytosol] + CoA [cytosol] + H+ [periplasm] + Octanoate (n-C8:0) [periplasm] → AMP [cytosol] + H+ [cytosol] + Octanoyl-CoA (n-C8:0CoA) [cytosol] + Diphosphate [cytosol]. Fatty-acid-CoA ligase (octanoate transport via vectoral Co-A coupling), encoded by k141_21_125 or k141_48_11.
- H2O + Octanoyl-CoA (n-C8:0CoA) → CoA + H+ + Octanoate (n-C8:0) in the cytosol. Fatty-acid-CoA thioesterase (octanoate), encoded by k141_21_58.
- Acetyl-CoA + D-Glucosamine 1-phosphate → N-Acetyl-D-glucosamine 1-phosphate + CoA + H+ in the cytosol. Glucosamine-1-phosphate N-acetyltransferase (EC 2.3.1.157, 2.3.1.4), encoded by k141_30_10.
- N-Acetyl-D-glucosamine 1-phosphate + H+ + UTP → Diphosphate + UDP-N-acetyl-D-glucosamine in the cytosol. UDP-N-acetylglucosamine diphosphorylase (EC 2.7.7.23), encoded by k141_30_10.
- Phosphoenolpyruvate + UDP-N-acetyl-D-glucosamine → Phosphate + UDP-N-acetyl-3-O-(1-carboxyvinyl)-D-glucosamine in the cytosol. UDP-N-acetylglucosamine 1-carboxyvinyltransferase (EC 2.5.1.7), encoded by k141_75_40.
- H+ + NADPH + UDP-N-acetyl-3-O-(1-carboxyvinyl)-D-glucosamine → NADP+ + UDP-N-acetylmuramate in the cytosol. UDP-N-acetylenolpyruvoylglucosamine reductase (EC 1.3.1.98), encoded by k141_74_229.
- L-Alanine + ATP + UDP-N-acetylmuramate → ADP + H+ + Phosphate + UDP-N-acetylmuramoyl-L-alanine in the cytosol. UDP-N-acetylmuramoyl-L-alanine synthetase (EC 6.3.2.8), encoded by k141_18_34.
- ATP + D-Glutamate + UDP-N-acetylmuramoyl-L-alanine → ADP + H+ + Phosphate + UDP-N-acetylmuramoyl-L-alanyl-D-glutamate in the cytosol. UDP-N-acetylmuramoyl-L-alanyl-D-glutamate synthetase (EC 6.3.2.9), encoded by k141_18_31.
- Meso-2,6-Diaminoheptanedioate + ATP + UDP-N-acetylmuramoyl-L-alanyl-D-glutamate → ADP + H+ + Phosphate + UDP-N-acetylmuramoyl-L-alanyl-D-gamma-glutamyl-meso-2,6-diaminopimelate in the cytosol. UDP-N-acetylmuramoyl-L-alanyl-D-glutamyl-meso-2,6-diaminopimelate synthetase (EC 6.3.2.13), encoded by k141_18_29 or k141_18_31 or k141_33_93.
- D-Glucose 1-phosphate + H+ + UTP → Diphosphate + UDPglucose in the cytosol. UTP-glucose-1-phosphate uridylyltransferase (irreversible) (EC 2.7.7.64, 2.7.7.9), encoded by k141_54_20 or k141_75_9.
- D-Fructose 6-phosphate + L-Glutamine → D-Glucosamine 6-phosphate + L-Glutamate in the cytosol. Glutamine-fructose-6-phosphate transaminase (EC 2.6.1.16), encoded by k141_66_2.
- D-Glucosamine 1-phosphate ⇌ D-Glucosamine 6-phosphate in the cytosol. Phosphoglucosamine mutase (EC 5.4.2.10), encoded by k141_66_14.
- D-Glutamate ⇌ L-Glutamate in the cytosol. Glutamate racemase (EC 5.1.1.3), encoded by k141_26_42.
- GDP + H+ + D-Mannose 1-phosphate → GDP-D-mannose + Phosphate in the cytosol. Mannose-1-phosphate guanylyltransferase (GDP) (EC 2.7.7.22), encoded by k141_48_19.
- GDP-D-mannose + H2O → GDP + H+ + D-Mannose in the cytosol. GDP-mannose mannosyl hydrolase, no gene assigned.
- H2O + 1D-myo-Inositol 1-phosphate → Myo-Inositol + Phosphate in the cytosol. Myo-inositol 1-phosphatase (EC 3.1.3.25), encoded by k141_32_53.
- H2O + Undecaprenyl diphosphate → H+ + Phosphate + Undecaprenyl phosphate in the cytosol. Undecaprenyl-diphosphatase, encoded by k141_54_2.
- H2O + Undecaprenyl diphosphate → H+ + Phosphate + Undecaprenyl phosphate in the extracellular space. Undecaprenyl-diphosphatase (periplasm), encoded by k141_54_2.

Genes: k141_8_18, k141_46_72, k141_25_8, k141_21_58, k141_21_125, k141_48_11, k141_30_10, k141_54_20, k141_75_9, k141_66_2, k141_26_42, k141_48_19, k141_32_53, k141_18_30, k141_66_14, k141_18_29, k141_18_31, k141_33_93, k141_75_40, k141_18_33, k141_18_34, k141_74_229, k141_54_2

Subsystem: Cell Envelope Biosynthesis